B_caccae (behzadk/ParaGEM): Amino Acid Metabolism
Organism: an organism or community that the file does not name
8 reactions and 5 genes.
The model file names no subsystems; reactions are grouped by the subsystem or pathway that their identifiers have in BiGG, VMH, KEGG or MetaCyc, so a group may be only a fragment of its pathway.

- L-Aspartate 4-semialdehyde + H+ + NADPH + Putrescine => H2O + NADP+ + Carboxyspermidine in the cytosol. Carboxyspermidine dehydrogenase (EC 1.5.1.43), encoded by EDM20601_1.
- H+ + Carboxyspermidine => CO2 + Spermidine in the cytosol. Carboxynorspermidine decarboxylase (EC 4.1.1.96), encoded by EDM22442_1.
- LL-2,6-Diaminoheptanedioate + 2-Oxoglutarate => L-Glutamate + H+ + H2O + 2,3,4,5-Tetrahydrodipicolinate in the cytosol. LL-diaminopimelate aminotransferase (EC 2.6.1.83), encoded by EDM22064_1.
- ATP + CoA + 4-Hydroxyphenylacetate => AMP + Diphosphate + 4 Hydroxyphenylacetyl CoA C29H42N7O18P3S in the cytosol. Phenylacetate-CoA ligase (hydroxyphenylacetate) (EC 6.2.1.-), encoded by EDM22560_1.
- ATP + CoA + Indole 3 acetate => AMP + Diphosphate + S-2-(indol-3-yl)acetyl-CoA in the cytosol. Phenylacetate-CoA ligase (indoleacetate), encoded by EDM22560_1.
- L-Glutamate 5-semialdehyde + H2O + NAD+ => L-Glutamate + 2 H+ + NADH in the cytosol. PUTA3 (EC 1.2.1.88), encoded by EDM21370_1.
- L-Homoserine + O-Phospho-L-serine => O-Phospho-L-homoserine + L-Serine in the cytosol. Phosphoserine:homoserine phosphotransferase, no gene assigned.
- Glyceraldehyde 3-phosphate + L-Glutamine + Alpha-D-Ribose 5-phosphate => L-Glutamate + H+ + 3 H2O + Phosphate + Pyridoxal 5'-phosphate in the cytosol. Pyridoxal-5-phosphate synthase, no gene assigned.

Genes: EDM22442_1, EDM20601_1, EDM22064_1, EDM22560_1, EDM21370_1